Cardiolipin Biosynthesis CL(a-13:0/17:0/i-18:0/i-24:0) (SMP0664880)

Organism: Rattus norvegicus
Category: Metabolite Pathway / Metabolic
Propagated by homology from SMP0224369

Description:
Cardiolipin (CL) is an important component of the inner mitochondrial membrane where it constitutes about 20% of the total lipid composition. It is essential for the optimal function of numerous enzymes that are involved in mitochondrial energy metabolism (Wikipedia). Cardiolipin biosynthesis occurs mainly in the mitochondria, but there also exists an alternative synthesis route for CDP-diacylglycerol that takes place in the endoplasmic reticulum. This second route may supplement this pathway. All membrane-localized enzymes are coloured dark green in the image. First, dihydroxyacetone phosphate (or glycerone phosphate) from glycolysis is used by the cytosolic enzyme glycerol-3-phosphate dehydrogenase [NAD(+)] to synthesize sn-glycerol 3-phosphate. Second, the mitochondrial outer membrane enzyme glycerol-3-phosphate acyltransferase esterifies an acyl-group to the sn-1 position of sn-glycerol 3-phosphate to form 1-acyl-sn-glycerol 3-phosphate (lysophosphatidic acid or LPA). Third, the enzyme 1-acyl-sn-glycerol-3-phosphate acyltransferase converts LPA into phosphatidic acid (PA or 1,2-diacyl-sn-glycerol 3-phosphate) by esterifying an acyl-group to the sn-2 position of the glycerol backbone. PA is then transferred to the inner mitochondrial membrane to continue cardiolipin synthesis. Fourth, magnesium-dependent phosphatidate cytidylyltransferase catalyzes the conversion of PA into CDP-diacylglycerol. Fifth, CDP-diacylglycerol--glycerol-3-phosphate 3-phosphatidyltransferase synthesizes phosphatidylglycerophosphate (PGP). Sixth, phosphatidylglycerophosphatase and protein-tyrosine phosphatase dephosphorylates PGP to form phosphatidylglycerol (PG). Last, cardiolipin synthase catalyzes the synthesis of cardiolipin by transferring a phosphatidyl group from a second CDP-diacylglycerol to PG. It requires a divalent metal cation cofactor.

References:
PMID 15057822, PMID 22673903, PMID 15489334, PMID 15632090